One subsystem of Stanieria-Cyanosphaera (paromita98/RECONSTRUCTION-OF-GENOME-SCALE-METABOLIC-MODEL), a genome-scale metabolic model of Stanieria cyanosphaera: 7 reactions and 1 gene.

1. L-Cysteine hydrogen-sulfide-lyase (deaminating; pyruvate-forming), EC 4.4.1.1, 4.4.1.28
   H2O + L-Cysteine -> H+ + Pyruvate + NH3 + H2S  (cytosol)
   Genes: NC_019748_1_4295754_4296686
   KEGG R00782; MetaNetX MNXR96994

2. L-Cystine L-Cysteine-lyase (deaminating), EC 4.4.1.13, 4.4.1.6, 4.4.1.8
   H2O + L-Cystine <-> Pyruvate + NH3 + Thiocysteine  (cytosol)
   KEGG R02408; MetaNetX MNXR96943

3. Cystathionine L-homocysteine-lyase (deaminating), EC 4.4.1.13, 4.4.1.6, 4.4.1.8
   H2O + Cystathionine -> Pyruvate + NH3 + Homocysteine  (cytosol)

4. Selenocystathionine L-homocysteine-lyase (deaminating), EC 4.4.1.13, 4.4.1.6, 4.4.1.8
   H2O + Selenocystathionine -> Pyruvate + NH3 + Selenohomocysteine  (cytosol)
   KEGG R04941; MetaNetX MNXR104316

5. S-Alkyl-L-cysteine alkylthiol-lyase (deaminating), EC 4.4.1.13, 4.4.1.6, 4.4.1.8
   H2O + H+ + S-Alkyl-L-cysteine -> Pyruvate + NH3 + Alkyl thiol  (cytosol)
   KEGG R02953; MetaNetX MNXR107849

6. RS-CH2-CH(NH3+)COO- thiol-lyase (deaminating), EC 4.4.1.13, 4.4.1.6, 4.4.1.8
   H2O + H+ + S-Aryl-L-cysteine -> Pyruvate + NH3 + RSH  (cytosol)
   KEGG R03528; MetaNetX MNXR108231

7. L-cystathionine L-homocysteine-lyase (deaminating; pyruvate-forming), EC 4.4.1.13, 4.4.1.6, 4.4.1.8
   H2O + (2R)-2-azaniumyl-4-{[(2R)-2-azaniumyl-2-carboxylatoethyl]sulfanyl}butanoate -> Pyruvate + NH3 + Homocysteine  (cytosol)

Subsystem: homocysteine and cysteine interconversion